1747.94 (emmamglass/PATHGENN): Selenocompound metabolism
Organism: Cutibacterium acnes
7 reactions and 16 genes.
The model file names no subsystems; reactions are grouped by the subsystem or pathway that their identifiers have in BiGG, VMH, KEGG or MetaCyc, so a group may be only a fragment of its pathway.
Gene identifiers with a prefix, such as brk:CWS35_01960, appear to be sequence matches in KEGG and can belong to other species.

reaction | equation | compartment | EC | gene rule | PMID
ATP:selenate adenylyltransferase | Selenate + ATP <=> PPi + Adenylylselenate | cytosol | 2.7.7.4 | brk:CWS35_01960 or dvn:HQ394_03370 or aol:S58_11700 or rop:ROP_09870 or nio:NITINOP_1277 | -
Hydrogen selenide:NADP+ oxidoreductase | Selenite + 3 NADPH + 4 H+ <=> 3 H2O + 3 NADP + Selenide | cytosol | 1.8.1.-, 1.8.1.9 | sync:CB0101_05815 or tac:Ta0984 or pad:TIIST44_04365 or tfa:BW733_11380 or mjl:Mjls_5689 | -
Selenide,Water Dikinase | H2O + ATP + Selenide <=> Selenophosphate + Phosphate + AMP + H+ | cytosol | 2.7.9.3 | mbs:MRBBS_2005 | -
methaneselenol:NADP+ oxidoreductase | Methylselenic acid + 2 NADPH + 3 H+ <=> Methaneselenol + 2 H2O + 2 NADP | cytosol | 1.8.1.9 | sync:CB0101_05815 or tac:Ta0984 or pad:TIIST44_04365 or tfa:BW733_11380 or mjl:Mjls_5689 | -
O-phosphorylhomoserine phosphate-lyase (adding selenocysteine) | O-Phosphorylhomoserine + Selenocysteine <=> Phosphate + Selenocystathionine | cytosol | 2.5.1.48 | pra:PALO_08685 | -
Selenocystathionine L-homocysteine-lyase (deaminating) | Selenocystathionine + H2O <=> Selenohomocysteine + NH3 + Pyruvate | cytosol | 4.4.1.8 | tez:BKM78_06195 or fpe:Ferpe_0257 or mmae:MMARE11_33630 | -
5-methyltetrahydropteroyltri-L-glutamate:L-selenohomocysteine Se-methyltransferase | 5-Methyltetrahydropteroyltri-L-glutamate + Selenohomocysteine <=> Tetrahydropteroyltri-L-glutamate + Selenomethionine | cytosol | 2.1.1.13, 2.1.1.14 | daa:AKL17_2636 | -